AGORA2 Klebsiella pneumoniae subsp pneumoniae DSM 30104: Galactose metabolism
Organism: Klebsiella pneumoniae subsp pneumoniae DSM 30104
15 reactions and 24 genes.
Reactions are grouped by the subsystem they have in other AGORA2 strains.

1. galactose-6-phosphate isomerase (GAL6PI), EC 5.3.1.26
   6-Phospho-D-galactose <-> D-Tagatose 6-phosphate  (cytoplasm)
   Genes: WP_004147034.1 or UUU_RS11860

2. Galactitol-1-phosphate dehydrogenase (GLTPD), EC 1.1.1.251
   Galactitol 1-phosphate + Nicotinamide adenine dinucleotide <-> proton + Nicotinamide adenine dinucleotide - reduced + D-Tagatose 6-phosphate  (cytoplasm)
   Genes: UUU_RS02910 or WP_004149917.1 or UUU_RS02910 or WP_004149917.1

3. galactonate dehydratase (GALCTND), EC 4.2.1.6
   D-Galactonate -> 2-Dehydro-3-deoxy-D-galactonate + Water  (cytoplasm)
   Genes: UUU_RS01490 or UUU_RS01490

4. 2-dehydro-3-deoxygalactonokinase (DDGALK), EC 2.7.1.58
   2-Dehydro-3-deoxy-D-galactonate + ATP -> 2-Dehydro-3-deoxy-D-galactonate 6-phosphate + ADP + proton  (cytoplasm)
   Genes: UUU_RS0125685 or UUU_RS12165

5. 2-dehydro-3-deoxy-6-phosphogalactonate aldolase (DDPGALA), EC 4.1.2.21
   2-Dehydro-3-deoxy-D-galactonate 6-phosphate <-> Glyceraldehyde 3-phosphate + Pyruvate  (cytoplasm)
   Genes: UUU_RS0114360 or UUU_RS0125680 or UUU_RS0123925

6. Tagatose-bisphosphate aldolase (TGBPA), EC 4.1.2.40
   D-Tagatose 1,6-biphosphate <-> Dihydroxyacetone phosphate + Glyceraldehyde 3-phosphate  (cytoplasm)
   Genes: UUU_RS0125915

7. galactitol-1-phosphate:NAD+ oxidoreductase (GTLPOR)
   Galactitol 1-phosphate + Nicotinamide adenine dinucleotide <-> L-Tagatose 6-phosphate + Nicotinamide adenine dinucleotide - reduced  (cytoplasm)
   Genes: UUU_RS02910 or WP_004149917.1

8. 3-Ketolactose galactohydrolase (KLGH)
   3-Ketolactose + Water <-> 3-Keto-beta-D-galactose + beta D-glucose  (cytoplasm)
   Genes: UUU_RS07815 or WP_004147366.1 or UUU_RS10925

9. b-galactosidase (LACZ), EC 3.2.1.23
   Water + Lactose -> D-Galactose + D-glucose  (cytoplasm)
   Genes: WP_004147366.1 or UUU_RS07815 or UUU_RS10925 or UUU_RS10925 or UUU_RS07815 or WP_004147366.1

10. Galactokinase (GALK), EC 2.7.1.6
   ATP + D-Galactose -> ADP + D-galactopyranose 1-phosphate + proton  (cytoplasm)
   Genes: WP_002895144.1 or UUU_RS09945

11. Galactose-1-Phosphate Uridylyltransferase (GALT), EC 2.7.7.10, 2.7.7.64
   D-galactopyranose 1-phosphate + proton + UTP <-> Diphosphate + UDP-D-galactose(2-)  (cytoplasm)
   Genes: WP_002895147.1 or UUU_RS09940

12. UDPglucose 4-Epimerase (UDPG4E), EC 5.1.3.2
   UDPglucose <-> UDP-D-galactose(2-)  (cytoplasm)
   Genes: UUU_RS09935 or WP_002895150.1

13. UDPglucose-Hexose-1-Phosphate Uridylyltransferase (UGLT), EC 2.7.7.12
   D-galactopyranose 1-phosphate + UDPglucose <-> D-Glucose 1-phosphate + UDP-D-galactose(2-)  (cytoplasm)

14. UTP-Glucose-1-Phosphate Uridylyltransferase (GALU), EC 2.7.7.9
   D-Glucose 1-phosphate + proton + UTP <-> Diphosphate + UDPglucose  (cytoplasm)
   Genes: UUU_RS0121170 or UUU_RS06610 or WP_004148760.1

15. 1,4-Lactone hydroxyacylhydrolase (LHAH)
   1,4-Lactone + Water <-> 4-Hydroxyacid + proton  (cytoplasm)
   Genes: WP_002889433.1